One subsystem of bin10.fa_assembly.RAST.mdl (vicru93/Community-scale-metabolic-modelling-in-AD), a genome-scale metabolic model of an organism or community that the file does not name: 7 reactions and 14 genes.
The model file names no subsystems; reactions are grouped by the subsystem or pathway that their identifiers have in BiGG, VMH, KEGG or MetaCyc, so a group may be only a fragment of its pathway.

- H2O + N-Acetyl-D-glucosamine 6-phosphate <-> Acetate + D-Glucosamine phosphate in the cytosol. N-Acetyl-D-glucosamine-6-phosphate amidohydrolase (EC 3.5.1.25), encoded by bin10.fa_assembly.RAST.CDS.2456 and bin10.fa_assembly.RAST.CDS.2456_mRNA. Rhea 22937, 22939; KEGG R02059; MetaNetX MNXR95528.
- D-Glucosamine1-phosphate <-> D-Glucosamine phosphate in the cytosol. D-Glucosamine 1-phosphate 1,6-phosphomutase (EC 5.4.2.10), encoded by bin10.fa_assembly.RAST.CDS.1708 and bin10.fa_assembly.RAST.CDS.2206_mRNA and bin10.fa_assembly.RAST.CDS.1708_mRNA and bin10.fa_assembly.RAST.CDS.2206. Rhea 23427; KEGG R02060; MetaNetX MNXR102526.
- NADP + UDP-MurNAc <-> NADPH + H+ + UDP-N-acetylglucosamine enolpyruvate in the cytosol. UDP-N-acetylmuramate:NADP+ oxidoreductase (EC 1.1.1.158, 1.3.1.98), encoded by (bin10.fa_assembly.RAST.CDS.1033_mRNA and bin10.fa_assembly.RAST.CDS.1033) or bin10.fa_assembly.RAST.CDS.1033. Rhea 12250, 12251; KEGG R03192; MetaNetX MNXR141983, MNXR105041.
- H2O + Chitobiose -> 2 N-Acetyl-D-glucosamine in the cytosol. chitobiose N-acetylglucosaminohydrolase (EC 3.2.1.52), encoded by bin10.fa_assembly.RAST.CDS.800 and bin10.fa_assembly.RAST.CDS.800_mRNA. Rhea 30674; KEGG R00022; MetaNetX MNXR95628.
- Acetyl-CoA + D-Glucosamine1-phosphate -> CoA + H+ + N-Acetyl-D-glucosamine1-phosphate in the cytosol. Acetyl-CoA:D-glucosamine-1-phosphate N-acetyltransferase (EC 2.3.1.157), encoded by bin10.fa_assembly.RAST.CDS.1707 and bin10.fa_assembly.RAST.CDS.1707_mRNA. Rhea 13728; KEGG R05332; MetaNetX MNXR138455, MNXR109490.
- UTP + N-Acetyl-D-glucosamine1-phosphate -> PPi + UDP-N-acetylglucosamine in the cytosol. UTP:N-acetyl-alpha-D-glucosamine-1-phosphate uridylyltransferase (EC 2.7.7.23), encoded by bin10.fa_assembly.RAST.CDS.1707 and bin10.fa_assembly.RAST.CDS.1707_mRNA. Rhea 13512, 13510; KEGG R00416; MetaNetX MNXR138899, MNXR106519.
- UDP-N-acetylglucosamine + Phosphoenolpyruvate -> Phosphate + UDP-N-acetylglucosamine enolpyruvate in the cytosol. Phosphoenolpyruvate:UDP-N-acetyl-D-glucosamine 1-carboxyvinyl-transferase (EC 2.5.1.7), encoded by bin10.fa_assembly.RAST.CDS.1465_mRNA and bin10.fa_assembly.RAST.CDS.1465. Rhea 18684, 18682; KEGG R00660; MetaNetX MNXR105032.

Genes: bin10.fa_assembly.RAST.CDS.2456, bin10.fa_assembly.RAST.CDS.2456_mRNA, bin10.fa_assembly.RAST.CDS.1033_mRNA, bin10.fa_assembly.RAST.CDS.1033, bin10.fa_assembly.RAST.CDS.1465_mRNA, bin10.fa_assembly.RAST.CDS.1465, bin10.fa_assembly.RAST.CDS.800, bin10.fa_assembly.RAST.CDS.800_mRNA, bin10.fa_assembly.RAST.CDS.1707, bin10.fa_assembly.RAST.CDS.1707_mRNA, bin10.fa_assembly.RAST.CDS.1708, bin10.fa_assembly.RAST.CDS.2206_mRNA, bin10.fa_assembly.RAST.CDS.1708_mRNA, bin10.fa_assembly.RAST.CDS.2206

Subsystem: Amino sugar and nucleotide sugar metabolism